Thiamine metabolism in Enterococcus faecium TX0133a04
Subsystem of AGORA2 Enterococcus faecium TX0133a04, a genome-scale metabolic model of Enterococcus faecium TX0133a04, version 2.01. It holds 7 reactions and 13 genes.

reaction | equation | compartment | EC | gene rule | PMID
THII: tRNA uracil 4-sulfurtransferase | Adenylyl-[ThiS protein] + S-sulfanylcysteine-[IscS protein] + NADPH <-> AMP + HS-[IscS protein] + NADP+ + Thiocarboxy-[ThiS protein] | cytosol | - | 749523.3.1451_15.peg | -
THZPSN: thiazole phosphate synthesis | ATP + L-cysteine + 1-deoxy-D-xylulose 5-phosphate + L-tyrosine -> 4-Hydroxy-benzyl alcohol + 4-Methyl-5-(2-phosphoethyl)-thiazole + L-alanine + AMP + CO2 + H2O + H+ + Diphosphate | cytosol | - | unknown genes and (HMPREF9525_RS07105 or WP_002298402.1 or HMPREF9525_RS04795 or E6A31_RS02360 or WP_002300523.1) and unknown genes | -
TMDPK: Thiamin Pyrophosphokinase (Ec 2.7.6.2) | ATP + Thiamin -> AMP + H+ + Thiamine diphosphate | cytosol | 2.7.6.2 | HMPREF9525_RS04140 | -
TMN: thiaminase | H2O + Thiamin -> 4-Amino-5-hydroxymethyl-2-methylpyrimidine + 4-Methyl-5-(2-hydroxyethyl)-thiazole + H+ | cytosol | 3.5.99.2 | HMPREF9525_RS09130 or nagB | -
HMPK1: hydroxymethylpyrimidine kinase (ATP) | 4-Amino-5-hydroxymethyl-2-methylpyrimidine + ATP -> 4-Amino-2-methyl-5-phosphomethylpyrimidine + ADP + H+ | cytosol | 2.7.1.49 | HMPREF9525_RS09565 | -
PMPK: phosphomethylpyrimidine kinase | 4-Amino-2-methyl-5-phosphomethylpyrimidine + ATP -> 2-Methyl-4-amino-5-hydroxymethylpyrimidine diphosphate + ADP | cytosol | 2.7.4.7 | 749523.3.1949_18.peg | -
TMPK: thiamine-phosphate kinase | ATP + Thiamin monophosphate -> ADP + Thiamine diphosphate | cytosol | 2.7.4.16 | HMPREF9525_RS07440 or E6A31_RS01105 | -